# Biosynthesis of secondary metabolites - Methanobrevibacter sp. AbM4 (part 2 of 2)
KEGG pathway meb01110
Organism: Methanobrevibacter sp. AbM4 (Prokaryotes > Archaea > Methanobacteriota > Methanobrevibacter)
Projected from a reference pathway through KEGG orthologs, so not all of it need apply to this organism.

[Further reactions]
L-Methionine <=> S-Adenosyl-L-methionine. Orthophosphate + Diphosphate + S-Adenosyl-L-methionine <=> ATP + L-Methionine + H2O (R00177, EC 2.5.1.6). Catalysed by S-adenosylmethionine synthetase: metK (Abm4_1687).
2-Dehydropantoate <=> (R)-Pantoate. (R)-Pantoate + NADP+ <=> 2-Dehydropantoate + NADPH + H+ (R02472, EC 1.1.1.169). Catalysed by 2-dehydropantoate 2-reductase: panE (Abm4_0845).
L-Aspartate <=> beta-Alanine. L-Aspartate <=> beta-Alanine + CO2 (R00489, EC 4.1.1.11). Catalysed by tyrosine decarboxylase / aspartate 1-decarboxylase: mfnA (Abm4_1501).
L-Arogenate <=> L-Phenylalanine. L-Arogenate <=> L-Phenylalanine + H2O + CO2 (R00691, EC 4.2.1.51). Catalysed by prephenate dehydratase: pheA.
L-Glutamate + L-Cysteine => gamma-L-Glutamyl-L-cysteine. ATP + L-Glutamate + L-Cysteine <=> ADP + Orthophosphate + gamma-L-Glutamyl-L-cysteine (R00894, EC 6.3.2.2). Catalysed by glutamate---cysteine ligase: gshF (Abm4_1298).
Acetaldehyde <=> Acetate. Acetaldehyde + NAD+ + H2O <=> Acetate + NADH + H+ (R00710, EC 1.2.1.3). Catalysed by aldehyde dehydrogenase (NAD+): Abm4_1628.
Acetate <=> Acetyl-CoA. ATP + Acetate + CoA <=> AMP + Diphosphate + Acetyl-CoA (R00235, EC 6.2.1.1). Catalysed by acetyl-CoA synthetase: acsA (Abm4_0958).
L-Aspartate <=> Oxaloacetate. L-Aspartate + 2-Oxoglutarate <=> Oxaloacetate + L-Glutamate (R00355, EC 2.6.1.1). Catalysed by aspartate aminotransferase: Abm4_1295, Abm4_1452.
Glycerone phosphate <=> sn-Glycerol 1-phosphate. sn-Glycerol 1-phosphate + NAD+ <=> Glycerone phosphate + NADH + H+ (R05679, EC 1.1.1.261). Catalysed by glycerol-1-phosphate dehydrogenase [NAD(P)+]: Abm4_1208.
sn-Glycerol 1-phosphate <=> 3-(O-Geranylgeranyl)-sn-glycerol 1-phosphate. Geranylgeranyl diphosphate + sn-Glycerol 1-phosphate <=> Diphosphate + 3-(O-Geranylgeranyl)-sn-glycerol 1-phosphate (R04158, EC 2.5.1.41). Catalysed by phosphoglycerol geranylgeranyltransferase: Abm4_0883.
3-(O-Geranylgeranyl)-sn-glycerol 1-phosphate <=> 2,3-Bis-(O-geranylgeranyl)-sn-glycerol 1-phosphate. Geranylgeranyl diphosphate + 3-(O-Geranylgeranyl)-sn-glycerol 1-phosphate <=> Diphosphate + 2,3-Bis-(O-geranylgeranyl)-sn-glycerol 1-phosphate (R04520, EC 2.5.1.42). Catalysed by geranylgeranylglycerol-phosphate geranylgeranyltransferase: Abm4_0306.
2,3-Bis-(O-geranylgeranyl)-sn-glycerol 1-phosphate <=> CDP-2,3-bis-(O-geranylgeranyl)-sn-glycerol. CTP + 2,3-Bis-(O-geranylgeranyl)-sn-glycerol 1-phosphate <=> Diphosphate + CDP-2,3-bis-(O-geranylgeranyl)-sn-glycerol (R08966, EC 2.7.7.67). Catalysed by CDP-2,3-bis-(O-geranylgeranyl)-sn-glycerol synthase: Abm4_0509.
CDP-2,3-bis-(O-geranylgeranyl)-sn-glycerol <=> 2,3-Bis-(O-geranylgeranyl)-sn-glycero-1-phospho-L-serine. CDP-2,3-bis-(O-geranylgeranyl)-sn-glycerol + L-Serine <=> CMP + 2,3-Bis-(O-geranylgeranyl)-sn-glycero-1-phospho-L-serine (R10255, EC 2.7.8.38). Catalysed by archaetidylserine synthase: Abm4_1497.
2,3-Bis-(O-geranylgeranyl)-sn-glycerol 1-phosphate <=> 2,3-Bis-(O-phytanyl)-sn-glycerol 1-phosphate. 2,3-Bis-(O-phytanyl)-sn-glycerol 1-phosphate + 8 NAD+ <=> 2,3-Bis-(O-geranylgeranyl)-sn-glycerol 1-phosphate + 8 NADH + 8 H+ (R10325, EC 1.3.1.101). Catalysed by digeranylgeranylglycerophospholipid reductase: Abm4_0728, Abm4_1169.
2,3-Bis-(O-geranylgeranyl)-sn-glycerol 1-phosphate <=> 2,3-Bis-(O-phytanyl)-sn-glycerol 1-phosphate. 2,3-Bis-(O-phytanyl)-sn-glycerol 1-phosphate + 8 NADP+ <=> 2,3-Bis-(O-geranylgeranyl)-sn-glycerol 1-phosphate + 8 NADPH + 8 H+ (R10326, EC 1.3.1.101). Catalysed by digeranylgeranylglycerophospholipid reductase: Abm4_0728, Abm4_1169.
2,3-Bis-(O-geranylgeranyl)-sn-glycerol 1-phosphate <=> 2,3-Bis-(O-phytanyl)-sn-glycerol 1-phosphate. 2,3-Bis-(O-phytanyl)-sn-glycerol 1-phosphate + Acceptor <=> 2,3-Bis-(O-geranylgeranyl)-sn-glycerol 1-phosphate + Reduced acceptor (R10331, EC 1.3.7.11). Catalysed by digeranylgeranylglycerophospholipid reductase: Abm4_0728, Abm4_1169.
Glycerone phosphate <=> sn-Glycerol 1-phosphate. sn-Glycerol 1-phosphate + NADP+ <=> Glycerone phosphate + NADPH + H+ (R05680, EC 1.1.1.261). Catalysed by glycerol-1-phosphate dehydrogenase [NAD(P)+]: Abm4_1208.
Pyruvate <=> Phosphoenolpyruvate. ATP + Pyruvate + H2O <=> AMP + Phosphoenolpyruvate + Orthophosphate (R00199, EC 2.7.9.2). Catalysed by pyruvate, water dikinase: ppsA (Abm4_1502).
Pyruvate <=> Acetyl-CoA. Pyruvate + CoA + NAD+ <=> Acetyl-CoA + CO2 + NADH + H+ (R00209, EC 1.2.1.104). Catalysed by dihydrolipoyl dehydrogenase: Abm4_0243.
Pyruvate <=> Acetyl-CoA. 2 Reduced ferredoxin + Acetyl-CoA + CO2 + 2 H+ <=> 2 Oxidized ferredoxin + Pyruvate + CoA (R01196, EC 1.2.7.1, 1.2.7.11). Catalysed by pyruvate ferredoxin oxidoreductase alpha subunit: porA (Abm4_1434); pyruvate ferredoxin oxidoreductase beta subunit: porB (Abm4_1435); pyruvate ferredoxin oxidoreductase delta subunit: porD (Abm4_1433); pyruvate ferredoxin oxidoreductase gamma subunit: porC (Abm4_1432); 2-oxoglutarate/2-oxoacid ferredoxin oxidoreductase subunit alpha: korA (Abm4_0328); 2-oxoglutarate/2-oxoacid ferredoxin oxidoreductase subunit beta: korB (Abm4_0329).
4-Coumarate <=> 4-Hydroxystyrene. 4-Coumarate <=> 4-Hydroxystyrene + CO2 (R02952, EC 4.1.1.102). Catalysed by flavin prenyltransferase: ubiX.
L-Tyrosine <=> 3-(4-Hydroxyphenyl)pyruvate. L-Tyrosine + 2-Oxoglutarate <=> 3-(4-Hydroxyphenyl)pyruvate + L-Glutamate (R00734, EC 2.6.1.1, 2.6.1.9). Catalysed by aspartate aminotransferase: Abm4_1295, Abm4_1452; histidinol-phosphate aminotransferase: hisC.
L-Tyrosine <=> Tyramine. L-Tyrosine <=> Tyramine + CO2 (R00736, EC 4.1.1.25). Catalysed by tyrosine decarboxylase / aspartate 1-decarboxylase: mfnA.
2-Oxoglutarate <=> (R)-2-Hydroxybutane-1,2,4-tricarboxylate. Acetyl-CoA + H2O + 2-Oxoglutarate <=> (R)-2-Hydroxybutane-1,2,4-tricarboxylate + CoA (R00271, EC 2.3.3.14). Catalysed by methanogen homocitrate synthase: aksA (Abm4_0181).
(R)-2-Hydroxybutane-1,2,4-tricarboxylate <=> (Z)-But-1-ene-1,2,4-tricarboxylate. (R)-2-Hydroxybutane-1,2,4-tricarboxylate <=> (Z)-But-1-ene-1,2,4-tricarboxylate + H2O (R03444, EC 4.2.1.114). Catalysed by methanogen homoaconitase large subunit: aksD (Abm4_0180); methanogen homoaconitase small subunit: aksE (Abm4_0514).
2-Oxoglutarate <=> Succinyl-CoA. 2 Reduced ferredoxin + Succinyl-CoA + CO2 + 2 H+ <=> 2 Oxidized ferredoxin + 2-Oxoglutarate + CoA (R01197, EC 1.2.7.11, 1.2.7.3). Catalysed by 2-oxoglutarate/2-oxoacid ferredoxin oxidoreductase subunit alpha: korA; 2-oxoglutarate/2-oxoacid ferredoxin oxidoreductase subunit beta: korB; 2-oxoglutarate ferredoxin oxidoreductase subunit delta: korD (Abm4_0327); 2-oxoglutarate ferredoxin oxidoreductase subunit gamma: korC (Abm4_0330).
2-Oxoglutarate <=> Succinyl-CoA. 2-Oxoglutarate + CoA + NAD+ <=> Succinyl-CoA + CO2 + NADH + H+ (R08549, EC 1.2.1.105). Catalysed by dihydrolipoyl dehydrogenase: Abm4_0243.
L-Glutamate <=> N-Acetyl-L-glutamate. Acetyl-CoA + L-Glutamate <=> CoA + N-Acetyl-L-glutamate (R00259, EC 2.3.1.1). Catalysed by glutamate N-acetyltransferase / amino-acid N-acetyltransferase: argJ (Abm4_1010).
N-Acetyl-L-glutamate <=> N-Acetyl-L-glutamate 5-phosphate. ATP + N-Acetyl-L-glutamate <=> ADP + N-Acetyl-L-glutamate 5-phosphate (R02649, EC 2.7.2.8). Catalysed by acetylglutamate kinase: argB (Abm4_1001).
3-Phospho-D-glycerate <=> 3-Phospho-D-glyceroyl phosphate. ATP + 3-Phospho-D-glycerate <=> ADP + 3-Phospho-D-glyceroyl phosphate (R01512, EC 2.7.2.3). Catalysed by phosphoglycerate kinase: pgk (Abm4_0337).
3-Phospho-D-glycerate <=> 3-Phosphonooxypyruvate. 3-Phospho-D-glycerate + NAD+ <=> 3-Phosphonooxypyruvate + NADH + H+ (R01513, EC 1.1.1.95). Catalysed by D-3-phosphoglycerate dehydrogenase / 2-oxoglutarate reductase: serA (Abm4_0409).
L-Serine <=> O-Phospho-L-serine. O-Phospho-L-serine + H2O <=> L-Serine + Orthophosphate (R00582, EC 3.1.3.3). Catalysed by phosphoserine phosphatase: serB (Abm4_0184).
L-Cystathionine <=> L-Homocysteine. L-Cystathionine + H2O <=> L-Homocysteine + Ammonia + Pyruvate (R01286, EC 4.4.1.13). Catalysed by cysteine-S-conjugate beta-lyase: Abm4_0836.
2-(2'-Methylthio)ethylmalic acid <=> 3-(2'-Methylthio)ethylmalic acid (R08620, EC 4.2.1.170). Catalysed by 3-isopropylmalate/(R)-2-methylmalate dehydratase large subunit: leuC.
2-Oxo-5-methylthiopentanoic acid <=> Homomethionine. 2-Oxo-5-methylthiopentanoic acid + L-Amino acid <=> Homomethionine + 2-Oxo acid (R08622, EC 2.6.1.-). Catalysed by branched-chain amino acid aminotransferase: ilvE.
L-Homocysteine <=> L-Methionine. 5-Methyltetrahydropteroyltri-L-glutamate + L-Homocysteine <=> Tetrahydropteroyltri-L-glutamate + L-Methionine (R04405, EC 2.1.1.14). Catalysed by 5-methyltetrahydropteroyltriglutamate--homocysteine methyltransferase: metE (Abm4_0610).
2-Phospho-D-glycerate <=> Phosphoenolpyruvate. 2-Phospho-D-glycerate <=> Phosphoenolpyruvate + H2O (R00658, EC 4.2.1.11). Catalysed by enolase 1/2/3: eno (Abm4_1234).
2-Phospho-D-glycerate <=> 3-Phospho-D-glycerate (R01518, EC 5.4.2.12). Catalysed by 2,3-bisphosphoglycerate-independent phosphoglycerate mutase: apgM (Abm4_0224), Abm4_0809.
Ammonia <=> L-Glutamine. L-Glutamine + H2O <=> L-Glutamate + Ammonia (R00256, EC 3.5.1.2, 6.3.5.5). Catalysed by carbamoyl-phosphate synthase large subunit: carB; carbamoyl-phosphate synthase small subunit: carA; phosphoribosylformylglycinamidine synthase subunit PurQ / glutaminase: purQ (Abm4_1126).
L-Proline <=> (S)-1-Pyrroline-5-carboxylate. L-Proline + NAD+ <=> (S)-1-Pyrroline-5-carboxylate + NADH + H+ (R01248, EC 1.5.1.2). Catalysed by pyrroline-5-carboxylate reductase: proC (Abm4_0689).
L-Proline <=> (S)-1-Pyrroline-5-carboxylate. L-Proline + NADP+ <=> (S)-1-Pyrroline-5-carboxylate + NADPH + H+ (R01251, EC 1.5.1.2). Catalysed by pyrroline-5-carboxylate reductase: proC.
Links D-Glyceraldehyde and D-Glycerate. D-Glyceraldehyde + NAD+ + H2O <=> D-Glycerate + NADH + H+ (R01752, EC 1.2.1.3). Catalysed by aldehyde dehydrogenase (NAD+): Abm4_1628.
ADP <=> ATP. ATP + NDP <=> ADP + Nucleoside triphosphate (R00331, EC 2.7.4.6). Catalysed by nucleoside-diphosphate kinase: ndk (Abm4_0712).
N-Acetyl-L-glutamate 5-semialdehyde <=> N-Acetyl-L-glutamate 5-phosphate. N-Acetyl-L-glutamate 5-semialdehyde + Orthophosphate + NADP+ <=> N-Acetyl-L-glutamate 5-phosphate + NADPH + H+ (R03443, EC 1.2.1.38). Catalysed by N-acetyl-gamma-glutamyl-phosphate reductase: argC (Abm4_0498).
D-Fructose 1,6-bisphosphate <=> Glycerone phosphate + D-Glyceraldehyde 3-phosphate (R01068, EC 4.1.2.13). Catalysed by fructose 1,6-bisphosphate aldolase/phosphatase: fbp (Abm4_0267); fructose-bisphosphate aldolase / 2-amino-3,7-dideoxy-D-threo-hept-6-ulosonate synthase: Abm4_0656.
D-Glyceraldehyde 3-phosphate <=> Glycerone phosphate (R01015, EC 5.3.1.1). Catalysed by triosephosphate isomerase (TIM): tpiA (Abm4_0334).
D-Glyceraldehyde 3-phosphate <=> 3-Phospho-D-glyceroyl phosphate. D-Glyceraldehyde 3-phosphate + Orthophosphate + NAD+ <=> 3-Phospho-D-glyceroyl phosphate + NADH + H+ (R01061, EC 1.2.1.59). Catalysed by glyceraldehyde-3-phosphate dehydrogenase (NAD(P)+) (phosphorylating): gap (Abm4_1478).
D-Glyceraldehyde 3-phosphate <=> 3-Phospho-D-glyceroyl phosphate. D-Glyceraldehyde 3-phosphate + Orthophosphate + NADP+ <=> 3-Phospho-D-glyceroyl phosphate + NADPH + H+ (R01063, EC 1.2.1.59). Catalysed by glyceraldehyde-3-phosphate dehydrogenase (NAD(P)+) (phosphorylating): gap.
D-Ribose 5-phosphate <=> 5-Phospho-alpha-D-ribose 1-diphosphate. ATP + D-Ribose 5-phosphate <=> AMP + 5-Phospho-alpha-D-ribose 1-diphosphate (R01049, EC 2.7.6.1). Catalysed by ribose-phosphate pyrophosphokinase: prs (Abm4_0602).
D-Ribose 5-phosphate <=> D-Ribulose 5-phosphate (R01056, EC 5.3.1.6). Catalysed by ribose 5-phosphate isomerase A: rpiA (Abm4_1206).
D-Fructose 6-phosphate <=> D-Fructose 1,6-bisphosphate. D-Fructose 1,6-bisphosphate + H2O <=> D-Fructose 6-phosphate + Orthophosphate (R00762, EC 3.1.3.11). Catalysed by fructose 1,6-bisphosphate aldolase/phosphatase: fbp.
L-Aspartate 4-semialdehyde + 6-Deoxy-5-ketofructose 1-phosphate <=> 2-Amino-3,7-dideoxy-D-threo-hept-6-ulosonic acid. L-Aspartate 4-semialdehyde + 6-Deoxy-5-ketofructose 1-phosphate <=> 2-Amino-3,7-dideoxy-D-threo-hept-6-ulosonic acid + Hydroxypyruvaldehyde phosphate (R08568, EC 2.2.1.10). Catalysed by fructose-bisphosphate aldolase / 2-amino-3,7-dideoxy-D-threo-hept-6-ulosonate synthase: Abm4_0656.
2-Amino-3,7-dideoxy-D-threo-hept-6-ulosonic acid <=> 3-Dehydroquinate. 2-Amino-3,7-dideoxy-D-threo-hept-6-ulosonic acid + H2O + NAD+ <=> 3-Dehydroquinate + Ammonia + NADH + H+ (R08569, EC 1.4.1.24). Catalysed by 3-dehydroquinate synthase II: aroB (Abm4_0655).
2-Oxoadipate <=> Glutaryl-CoA. 2-Oxoadipate + CoA + NAD+ <=> Glutaryl-CoA + CO2 + NADH + H+ (R01933, EC 1.2.1.-). Catalysed by dihydrolipoyl dehydrogenase: Abm4_0243.
Sirohydrochlorin <=> Nickel-sirohydrochlorin. Sirohydrochlorin + Nickel(2+) <=> Nickel-sirohydrochlorin + 2 H+ (R11626, EC 4.99.1.11). Catalysed by sirohydrochlorin cobalto/nickelchelatase: cbiX1 (Abm4_0618).
Nickel-sirohydrochlorin a,c-diamide <=> 15,17(3)-Seco-F430-17(3)-acid. ATP + Nickel-sirohydrochlorin a,c-diamide + 3 Reduced acceptor + H2O <=> ADP + Orthophosphate + 15,17(3)-Seco-F430-17(3)-acid + 3 Acceptor (R11628, EC 6.3.3.7). Catalysed by Ni-sirohydrochlorin a,c-diamide reductive cyclase subunit CfbC: Abm4_0733; Ni-sirohydrochlorin a,c-diamide reductive cyclase subunit CfbD: Abm4_0121.
15,17(3)-Seco-F430-17(3)-acid <=> Coenzyme F430. 15,17(3)-Seco-F430-17(3)-acid + ATP <=> Coenzyme F430 + ADP + Orthophosphate (R11629, EC 6.4.1.9). Catalysed by coenzyme F430 synthetase: Abm4_0460.
Indole <=> L-Tryptophan. L-Serine + Indole <=> L-Tryptophan + H2O (R00674, EC 4.2.1.20). Catalysed by tryptophan synthase alpha chain: trpA; tryptophan synthase beta chain: trpB.
L-Arginine <=> Agmatine. L-Arginine <=> Agmatine + CO2 (R00566, EC 4.1.1.19). Catalysed by arginine decarboxylase: pdaD (Abm4_0462).
Agmatine <=> Putrescine. Agmatine + H2O <=> Putrescine + Urea (R01157, EC 3.5.3.11). Catalysed by agmatinase: speB (Abm4_0464).
Prephenate <=> 3-(4-Hydroxyphenyl)pyruvate. Prephenate + NAD+ <=> 3-(4-Hydroxyphenyl)pyruvate + CO2 + NADH + H+ (R01728, EC 1.3.1.12). Catalysed by prephenate dehydrogenase: tyrA (Abm4_0237).
(S)-Malate <=> Fumarate. (S)-Malate <=> Fumarate + H2O (R01082, EC 4.2.1.2). Catalysed by fumarate hydratase subunit alpha: fumA2 (Abm4_0418), fumA4 (Abm4_1438); fumarate hydratase subunit beta: fumA1 (Abm4_0326), fumA3 (Abm4_1284).
D-Glucose 1-phosphate <=> alpha-D-Glucose 6-phosphate (R00959, EC 5.4.2.2). Catalysed by phosphomannomutase / phosphoglucomutase: glmM2.
D-Glucose 1-phosphate <=> D-Glucose 6-phosphate (R08639, EC 5.4.2.2). Catalysed by phosphomannomutase / phosphoglucomutase: glmM2.
D-Glucose 6-phosphate <=> 1D-myo-Inositol 3-phosphate (R07324, EC 5.5.1.4). Catalysed by myo-inositol-1-phosphate synthase: Abm4_0310.
L-Homoserine <=> O-Succinyl-L-homoserine. Succinyl-CoA + L-Homoserine <=> CoA + O-Succinyl-L-homoserine (R01777, EC 2.3.1.46). Catalysed by homoserine O-acetyltransferase/O-succinyltransferase: metX1 (Abm4_0802), metX2 (Abm4_1371).
Succinate <=> Succinyl-CoA. ATP + Succinate + CoA <=> ADP + Orthophosphate + Succinyl-CoA (R00405, EC 6.2.1.5). Catalysed by succinyl-CoA synthetase alpha subunit: sucD (Abm4_0895); succinyl-CoA synthetase beta subunit: sucC (Abm4_0331).
Succinate <=> Fumarate. Fumarate + Coenzyme M + Coenzyme B <=> Succinate + Coenzyme M 7-mercaptoheptanoylthreonine-phosphate heterodisulfide (R10660, EC 1.3.4.1). Catalysed by fumarate reductase (CoM/CoB) subunit A: sdhA (Abm4_0015); fumarate reductase (CoM/CoB) subunit B: sdhB (Abm4_1340).
AMP <=> ADP. ATP + AMP <=> 2 ADP (R00127, EC 2.7.4.3). Catalysed by adenylate kinase: adk (Abm4_1252); adenylate kinase: Abm4_0193.
IMP <=> 1-(5'-Phosphoribosyl)-5-formamido-4-imidazolecarboxamide. IMP + H2O <=> 1-(5'-Phosphoribosyl)-5-formamido-4-imidazolecarboxamide (R01127, EC 3.5.4.10). Catalysed by IMP cyclohydrolase: purO (Abm4_1491).
IMP <=> Xanthosine 5'-phosphate. IMP + NAD+ + H2O <=> Xanthosine 5'-phosphate + NADH + H+ (R01130, EC 1.1.1.205). Catalysed by IMP dehydrogenase: guaB (Abm4_0762).
Xanthosine 5'-phosphate <=> Xanthosine. Xanthosine 5'-phosphate + H2O <=> Xanthosine + Orthophosphate (R02719, EC 3.1.3.5). Catalysed by 5'/3'-nucleotidase: surE (Abm4_0067).
L-Asparagine <=> L-Aspartate. ATP + L-Aspartate + L-Glutamine + H2O <=> AMP + Diphosphate + L-Asparagine + L-Glutamate (R00578, EC 6.3.5.4). Catalysed by asparagine synthase (glutamine-hydrolysing): asnB (Abm4_0805).
5-Phosphoribosylamine <=> 5-Phospho-alpha-D-ribose 1-diphosphate. 5-Phosphoribosylamine + Diphosphate + L-Glutamate <=> L-Glutamine + 5-Phospho-alpha-D-ribose 1-diphosphate + H2O (R01072, EC 2.4.2.14). Catalysed by amidophosphoribosyltransferase: purF (Abm4_0731).
L-Leucine <=> 4-Methyl-2-oxopentanoate. L-Leucine + 2-Oxoglutarate <=> 4-Methyl-2-oxopentanoate + L-Glutamate (R01090, EC 2.6.1.42). Catalysed by branched-chain amino acid aminotransferase: ilvE.
Homoisocitrate <=> 2-Oxoadipate. Homoisocitrate + NAD+ <=> 2-Oxoadipate + CO2 + NADH + H+ (R01934, EC 1.1.1.87). Catalysed by methanogen homoisocitrate dehydrogenase: aksF (Abm4_0999).
(S)-3-Hydroxybutanoyl-CoA <=> Acetoacetyl-CoA. (S)-3-Hydroxybutanoyl-CoA + NAD+ <=> Acetoacetyl-CoA + NADH + H+ (R01975, EC 1.1.1.35). Catalysed by 3-hydroxyacyl-CoA dehydrogenase: hbd (Abm4_1160).
N-Acetylornithine <=> N-Acetyl-L-glutamate 5-semialdehyde. N-Acetylornithine + 2-Oxoglutarate <=> N-Acetyl-L-glutamate 5-semialdehyde + L-Glutamate (R02283, EC 2.6.1.11). Catalysed by acetylornithine/N-succinyldiaminopimelate aminotransferase: argD (Abm4_1669).
5-Phosphoribosylamine <=> 5'-Phosphoribosylglycinamide. ATP + 5-Phosphoribosylamine + Glycine <=> ADP + Orthophosphate + 5'-Phosphoribosylglycinamide (R04144, EC 6.3.4.13). Catalysed by phosphoribosylamine---glycine ligase: purD (Abm4_0058).
5'-Phosphoribosyl-N-formylglycinamide <=> 2-(Formamido)-N1-(5'-phosphoribosyl)acetamidine. ATP + 5'-Phosphoribosyl-N-formylglycinamide + L-Glutamine + H2O <=> ADP + Orthophosphate + 2-(Formamido)-N1-(5'-phosphoribosyl)acetamidine + L-Glutamate (R04463, EC 6.3.5.3). Catalysed by phosphoribosylformylglycinamidine synthase subunit PurS: purS (Abm4_1125); phosphoribosylformylglycinamidine synthase subunit PurQ / glutaminase: purQ; phosphoribosylformylglycinamidine synthase subunit PurL: purL (Abm4_1685).
2-(Formamido)-N1-(5'-phosphoribosyl)acetamidine <=> Aminoimidazole ribotide. ATP + 2-(Formamido)-N1-(5'-phosphoribosyl)acetamidine <=> ADP + Orthophosphate + Aminoimidazole ribotide (R04208, EC 6.3.3.1). Catalysed by phosphoribosylformylglycinamidine cyclo-ligase: purM (Abm4_1551).
5-Carboxyamino-1-(5-phospho-D-ribosyl)imidazole <=> 1-(5-Phospho-D-ribosyl)-5-amino-4-imidazolecarboxylate (R07405, EC 5.4.99.18). Catalysed by 5-(carboxyamino)imidazole ribonucleotide mutase: purE (Abm4_1722).
1-(5-Phospho-D-ribosyl)-5-amino-4-imidazolecarboxylate <=> 1-(5'-Phosphoribosyl)-5-amino-4-(N-succinocarboxamide)-imidazole. ATP + 1-(5-Phospho-D-ribosyl)-5-amino-4-imidazolecarboxylate + L-Aspartate <=> ADP + Orthophosphate + 1-(5'-Phosphoribosyl)-5-amino-4-(N-succinocarboxamide)-imidazole (R04591, EC 6.3.2.6). Catalysed by phosphoribosylaminoimidazole-succinocarboxamide synthase: purC (Abm4_1124).
1-(5'-Phosphoribosyl)-5-amino-4-(N-succinocarboxamide)-imidazole <=> 1-(5'-Phosphoribosyl)-5-amino-4-imidazolecarboxamide. 1-(5'-Phosphoribosyl)-5-amino-4-(N-succinocarboxamide)-imidazole <=> Fumarate + 1-(5'-Phosphoribosyl)-5-amino-4-imidazolecarboxamide (R04559, EC 4.3.2.2). Catalysed by adenylosuccinate lyase: purB (Abm4_0165).
1-(5'-Phosphoribosyl)-5-amino-4-imidazolecarboxamide <=> 1-(5'-Phosphoribosyl)-5-formamido-4-imidazolecarboxamide. Formate + ATP + 1-(5'-Phosphoribosyl)-5-amino-4-imidazolecarboxamide <=> ADP + Orthophosphate + 1-(5'-Phosphoribosyl)-5-formamido-4-imidazolecarboxamide (R06975, EC 6.3.4.23). Catalysed by 5-formaminoimidazole-4-carboxamide-1-(beta)-D-ribofuranosyl 5'-monophosphate synthetase: purP (Abm4_1385).
(2S,3S)-3-Hydroxy-2-methylbutanoyl-CoA <=> 2-Methylacetoacetyl-CoA. (2S,3S)-3-Hydroxy-2-methylbutanoyl-CoA + NAD+ <=> 2-Methylacetoacetyl-CoA + NADH + H+ (R04203, EC 1.1.1.35). Catalysed by 3-hydroxyacyl-CoA dehydrogenase: hbd.
Homoisocitrate <=> (Z)-But-1-ene-1,2,4-tricarboxylate. Homoisocitrate <=> (Z)-But-1-ene-1,2,4-tricarboxylate + H2O (R04371, EC 4.2.1.114). Catalysed by methanogen homoaconitase large subunit: aksD; methanogen homoaconitase small subunit: aksE.
UDP-glucose <=> D-Glucose 1-phosphate. UTP + D-Glucose 1-phosphate <=> Diphosphate + UDP-glucose (R00289, EC 2.7.7.9). Catalysed by UTP--glucose-1-phosphate uridylyltransferase: galU (Abm4_0737).
Enzyme N6-(dihydrolipoyl)lysine + NAD+ <=> Enzyme N6-(lipoyl)lysine + NADH + H+ (R07618, EC 1.8.1.4). Catalysed by dihydrolipoyl dehydrogenase: Abm4_0243.

[Other genes on the map]
Abm4_0474: ornithine cyclodeaminase [K28013; EC 4.3.1.12]

[Modules complete in this genome]
Lysine biosynthesis, DAP aminotransferase pathway, aspartate => lysine (M00527)
Valine/isoleucine biosynthesis, pyruvate => valine / 2-oxobutanoate => isoleucine (M00019)
Cysteine biosynthesis, serine => cysteine (M00021)
Tryptophan biosynthesis, chorismate => tryptophan (M00023)
C10-C20 isoprenoid biosynthesis, bacteria (M00364)
C10-C20 isoprenoid biosynthesis, archaea (M00365)
Leucine biosynthesis, 2-oxoisovalerate => 2-oxoisocaproate (M00432)
C5 isoprenoid biosynthesis, mevalonate pathway, archaea (M00849)
dTDP-L-Rha biosynthesis, Glc-1P => dTDP-L-Rha (M00793)

[Related pathways]
Glycolysis / Gluconeogenesis; Citrate cycle (TCA cycle); Pentose phosphate pathway; Ascorbate and aldarate metabolism; Arginine biosynthesis; Purine metabolism; Alanine, aspartate and glutamate metabolism; Glycine, serine and threonine metabolism; Monobactam biosynthesis; Cysteine and methionine metabolism; Valine, leucine and isoleucine degradation; Valine, leucine and isoleucine biosynthesis; Lysine biosynthesis; Histidine metabolism; Tryptophan metabolism; Phenylalanine, tyrosine and tryptophan biosynthesis; Novobiocin biosynthesis; Starch and sucrose metabolism; Streptomycin biosynthesis; Polyketide sugar unit biosynthesis; Acarbose and validamycin biosynthesis; Glycerophospholipid metabolism; Glyoxylate and dicarboxylate metabolism; Butanoate metabolism; Riboflavin metabolism; Pantothenate and CoA biosynthesis; Porphyrin metabolism; Terpenoid backbone biosynthesis; Biosynthesis of various plant secondary metabolites
